One subsystem of LF_bin_3_pep (JianfengLiu1/Biohydrogen_GEMs_iMeta), a genome-scale metabolic model of an organism or community that the file does not name: 3 reactions and 4 genes.
The model file names no subsystems; reactions are grouped by the subsystem or pathway that their identifiers have in BiGG, VMH, KEGG or MetaCyc, so a group may be only a fragment of its pathway.

- 3-Hydroxypropanal + H+ + Nicotinamide adenine dinucleotide - reduced ⇌ 1,3-Propanediol + Nicotinamide adenine dinucleotide in the cytosol. 1,3-propanediol dehydrogenase (EC 1.1.1.202), encoded by LF_bin_3_GM000574 or LF_bin_3_GM001703.
- Butanoyl-CoA ⇌ Isobutyryl-CoA in the cytosol. Isobutyryl-CoA mutase (EC 5.4.99.13), encoded by LF_bin_3_GM000274.
- ATP + Phosphate + Pyruvate → AMP + H+ + Phosphoenolpyruvate + Diphosphate in the cytosol. Pyruvate,phosphate dikinase. (EC 2.7.9.1), encoded by LF_bin_3_GM001718.

Genes: LF_bin_3_GM000574, LF_bin_3_GM001703, LF_bin_3_GM000274, LF_bin_3_GM001718

Subsystem: Central Metabolism